One subsystem of Path2Models BMID000000140761, a genome-scale metabolic model of Prochlorococcus marinus (strain MIT 9303): 4 reactions and 3 genes.
The model assigns no subsystems; reactions are grouped by the KEGG pathway of their KEGG reaction, so a group may be only a fragment of its pathway. Arrows are two-way because the pipeline did not curate directions.

- 2-oxoglutarate + L-tyrosine zwitterion <-> 3-(4-hydroxyphenyl)pyruvate + L-glutamate in the intracellular. L-tyrosine:2-oxoglutarate aminotransferase (EC 2.6.1.1, 2.6.1.5, 2.6.1.57, 2.6.1.9), encoded by P9303_14321 or P9303_27461.
- H(+) + H2O + dioxygen + L-tyrosine zwitterion <-> H(+) + NH4(+) + 3-(4-hydroxyphenyl)pyruvate + hydrogen peroxide in the intracellular. L-Tyrosine:oxygen oxidoreductase (deaminating) (EC 1.4.3.2), encoded by P9303_14321 or P9303_27461.
- pyruvate + L-tyrosine zwitterion <-> 3-(4-hydroxyphenyl)pyruvate + L-alanine zwitterion in the intracellular. L-tyrosine:pyruvate aminotransferase (EC 2.6.1.58), encoded by P9303_14321 or P9303_27461.
- H(+) + S-adenosyl-L-homocysteine + Hordenine <-> S-adenosyl-L-methionine + N-methyltyraminium in the intracellular. R03943 (EC 2.1.1.-), encoded by P9303_14811.

Subsystem: Tyrosine metabolism